One subsystem of all_models_refined (auz107/DS_Lab), a genome-scale metabolic model of Plasmodium falciparum: 7 reactions and 2 genes.

1. diacylglycerol_kinase
   1 2 Diacyl sn glycerol didodecanoyl n C120 + ATP → ADP + H + 1 2 didodecanoyl sn glycerol 3 phosphate  (cytosol)
   Genes: (PF14_0681) or (PFI1485c)

2. diacylglycerol_kinase
   1 2 Diacyl sn glycerol ditetradecanoyl n C140 + ATP → ADP + H + 1 2 ditetradecanoyl sn glycerol 3 phosphate  (cytosol)
   Genes: (PF14_0681) or (PFI1485c)

3. diacylglycerol_kinase
   1 2 Diacyl sn glycerol ditetradec 7 enoyl n C141 + ATP → ADP + H + 1 2 ditetradec 7 enoyl sn glycerol 3 phosphate  (cytosol)
   Genes: (PF14_0681) or (PFI1485c)

4. diacylglycerol_kinase, EC 2.7.1.107
   1 2 Diacyl sn glycerol dihexadecanoyl n C160 + ATP → ADP + H + 1 2 dihexadecanoyl sn glycerol 3 phosphate  (cytosol)
   Genes: (PF14_0681) or (PFI1485c)

5. diacylglycerol_kinase
   1 2 Diacyl sn glycerol dihexadec 9 enoyl n C161 + ATP → ADP + H + 1 2 dihexadec 9 enoyl sn glycerol 3 phosphate  (cytosol)
   Genes: (PF14_0681) or (PFI1485c)

6. diacylglycerol_kinase
   1 2 Diacyl sn glycerol dioctadecanoyl n C180 + ATP → ADP + H + 1 2 dioctadecanoyl sn glycerol 3 phosphate  (cytosol)
   Genes: (PF14_0681) or (PFI1485c)

7. diacylglycerol_kinase
   1 2 Diacyl sn glycerol dioctadec 11 enoyl n C181 + ATP → ADP + H + 1 2 dioctadec 11 enoyl sn glycerol 3 phosphate  (cytosol)
   Genes: (PF14_0681) or (PFI1485c)

Subsystem: Lipids_PhosphatidyletanolaminePhosphatidylserineMetabolism ; Lipids_UtilizationPhospholipids